Squalene and cholesterol synthesis in Salmonella enterica subsp enterica serovar Newport str CVM 37978
Subsystem of AGORA2 Salmonella enterica subsp enterica serovar Newport str CVM 37978, a genome-scale metabolic model of Salmonella enterica subsp enterica serovar Newport str CVM 37978, version 2.01. It holds 4 reactions and 7 genes.

1. Diphosphomevalonate Decarboxylase, Cytosol
   (R)-5-Diphosphomevalonate + ATP => ADP + Carbon dioxide + Isopentenyl diphosphate + hydrogenphosphate  (cytosol)
   Genes: WP_000137628.1

2. Isopentenyl-Diphosphate D-Isomerase, EC 5.3.3.2
   Isopentenyl diphosphate <=> Dimethylallyl diphosphate  (cytosol)
   Genes: SEEN978_RS26275 or WP_000133986.1

3. (2E,6E)-farnesyl-diphosphate diphosphate-lyase(alpha-farnesene-forming)
   Farnesyl diphosphate <=> alpha-Farnesene + Diphosphate  (cytosol)
   Genes: WP_000918456.1 or SEEN978_RS46000

4. Mevalonate Kinase (ATP) Cytosol
   ATP + (R)-mevalonate => (R)-5-phosphonatomevalonate(3-) + ADP + proton  (cytosol)
   Genes: SEEN978_RS33140 or WP_001219276.1

Genes: WP_000137628.1, WP_000918456.1, SEEN978_RS46000, SEEN978_RS26275, WP_000133986.1, SEEN978_RS33140, WP_001219276.1